2702.299 (emmamglass/Gardnerella-Interactions), a genome-scale metabolic model of Gardnerella vaginalis: subsystems with one or two reactions
The model file names no subsystems; reactions are grouped by the subsystem or pathway that their identifiers have in BiGG, VMH, KEGG or MetaCyc, so a group may be only a fragment of its pathway.
The model names genes by KEGG entries, such as skl:C7J89_03680. These are probably homologs, not this organism's own genes.

Styrene degradation
1. rxn03704 (rxn03704_c), EC 1.13.11.2
   O2 + 3-Vinylcatechol => 2-Hydroxy-6-oxoocta-2,4,7-trienoate + H+  (cytosol)
   Genes: skl:C7J89_03680
2. Acrylamidase (rxn38278_c), EC 3.5.1.4
   Acrylamide + H2O => Acrylate + NH3  (cytosol)
   Genes: lagg:B0E33_10030 or vei:Veis_0353 or lmu:LBLM1_05515

Metabolism of xenobiotics by cytochrome P450
1. Trichloroethanol:NAD+ oxidoreductase (rxn32682_c), EC 1.1.1.1
   Chloral hydrate + NADH + H+ <=> Trichloroethanol + H2O + NAD  (cytosol)
   Genes: lre:Lreu_1589 or lpd:AYR62_14205 or lrt:LRI_0429 or lrr:N134_08195 or reh:H16_B1699

Naphthalene degradation
1. Alcohol:Nad+ Oxidoreductase (rxn31891_c), EC 1.1.1.1
   (2-Naphthyl)methanol + NAD <=> 2-Naphthaldehyde + NADH + H+  (cytosol)
   Genes: lre:Lreu_1589 or lpd:AYR62_14205 or lrt:LRI_0429 or lor:AYI71_04465 or lrr:N134_08195 or reh:H16_B1699
2. 1-Hydroxymethylnaphthalene:Nad+ Oxidoreductase (rxn04726_c), EC 1.1.1.1
   1-Naphthalenemethanol + NAD <=> 1-Naphthaldehyde + NADH + H+  (cytosol)
   Genes: lre:Lreu_1589 or lpd:AYR62_14205 or lrt:LRI_0429 or lor:AYI71_04465 or lrr:N134_08195 or reh:H16_B1699

Tyrosine metabolism
1. 3,4-Dihydroxyphenylglycolaldehyde Reductase (rxn38318_c), EC 1.1.1.1
   3,4-Dihydroxymandelaldehyde + NADH + H+ <=> 3,4-Dihydroxyphenylethyleneglycol + NAD  (cytosol)
   Genes: lre:Lreu_1589 or lpd:AYR62_14205 or lrt:LRI_0429 or lor:AYI71_04465 or lrr:N134_08195 or reh:H16_B1699
2. L Tyrosine Carboxy Lyase Tyramine Forming (rxn31401_c), EC 4.1.1.25, 4.1.1.28
   H+ + L-Tyrosine => Tyramine + CO2  (cytosol)
   Genes: mme:Marme_2120

Retinol metabolism
1. Retinol Dehydrogenase (rxn32074_c), EC 1.1.1.1, 1.1.1.105
   Retinol + NAD <=> Retinal + NADH + H+  (cytosol)
   Genes: lre:Lreu_1589 or lpd:AYR62_14205 or lrt:LRI_0429 or lrr:N134_08195 or reh:H16_B1699

Sulfur metabolism
1. 3'-Phospho-5'-Adenylyl Sulfate 3'-Phosphohydrolase (rxn33222_c), EC 3.1.3.7
   3-phosphoadenylylsulfate + H2O => Phosphate + APS  (cytosol)
   Genes: aue:C5O00_00730 or lrt:LRI_1385 or cspu:CGC55_00370

Tryptophan metabolism
1. Indole Acetamide Hydrolase (rxn38702_c), EC 3.5.1.4
   Indole-3-acetamide + H2O => Indoleacetate + NH3  (cytosol)
   Genes: lagg:B0E33_10030 or vei:Veis_0353 or lmu:LBLM1_05515
2. 2-Amino-3-carboxymuconate semialdehyde carboxy-lyase (rxn03003_c), EC 4.1.1.45
   2-Amino-3-carboxymuconate semialdehyde + H+ => 2-Aminomuconate semialdehyde + CO2  (cytosol)
   Genes: halg:HUG10_18735

lactose degradation II
1. 3-Ketolactose Hydrolase (rxn38162_c), EC 3.2.1.23
   3-Ketolactose + H2O <=> beta-D-Glucose + 3-Keto-beta-D-galactose  (cytosol)
   Genes: tsc:TSC_c19250 or lrs:PX52LOC_03356 or lru:HMPREF0538_21494 or lrt:LRI_1651

molybdenum cofactor biosynthesis
1. Adenylyl-Molybdopterin:Molybdate Molybdate Transferase (Amp-Forming) (rxn16583_c), EC 2.10.1.1
   Molybdate + 5'-O-{[({[(5aR,8R,9aR)-2-amino-4-oxo-6-sulfanyl-7-sulfido-3,5,5a,8,9a,10-hexahydro-4H-pyrano[3,2-g]pteridin-8-yl]methoxy}phosphinato)oxy]phosphinato}adenosine + H+ <=> Mo-molybdopterin + H2O + AMP  (cytosol)
   Genes: aai:AARI_04680 or lxl:KDY119_02433 or iva:Isova_2221

Lysine degradation
1. glutarate-semialdehyde:NAD+ oxidoreductase (rxn01729_c), EC 1.2.1.20
   5-Oxopentanoate + H2O + NAD <=> Glutarate + NADH + 2 H+  (cytosol)
   Genes: lor:AYI71_09195

Lipoic acid metabolism
1. ATP:lipoate adenylyltransferase (rxn15699_c), EC 2.7.7.63
   (R)-Lipoic acid + ATP => PPi + Lipoyl-AMP  (cytosol)
   Genes: lre:Lreu_1677 or lff:LBFF_1894 or lfb:C1X05_03470
2. rxn07585 (rxn07585_c), EC 2.7.7.63
   Lipoyl-AMP + Apoprotein <=> Protein N6-(lipoyl)lysine + AMP + 2 H+  (cytosol)
   Genes: lre:Lreu_1677 or lff:LBFF_1894 or lfb:C1X05_03470

Methane metabolism
1. 5,10-methylenetetrahydromethanopterin:glycine hydroxymethyltransferase (rxn15964_c), EC 2.1.2.-, 2.1.2.1
   H4MPT + L-Serine <=> 5,10-Methylenetetrahydromethanopterin + H2O + Glycine  (cytosol)
   Genes: lae:LBAT_0323 or fnc:HMPREF0946_01282
2. (2S)-Lactyl-2-Diphospho-5'-Guanosine:7,8-Didemethyl-8-Hydroxy-5-Deazariboflavin Lactylphosphotransferase (rxn16235_c), EC 2.7.8.28
   7,8-didemethyl-8-hydroxy-5-deazariboflavin + lactyl-(2)-diphospho-(5')-guanosine => 10-[(2S,3S,4R)-5-{[(1S)-1-carboxylatoethyl phosphonato]oxy}-2,3,4-trihydroxypentyl]-8-hydroxy- 2,4-dioxo-2H,3H,4H,10H-pyrimido[4,5-b]quinolin-3-ide + H+ + GMP  (cytosol)
   Genes: mzi:HWN40_11685

Phosphonate and phosphinate metabolism
1. acetyl-CoA:demethylphosphinothricin N-acetyltransferase (rxn14043_c), EC 2.3.1.-, 2.3.1.183
   Demethylphosphinothricin + Acetyl-CoA <=> N-Adpt + CoA + H+  (cytosol)
   Genes: svc:STVA_27230 or mmw:Mmwyl1_0488
2. Phosphonoacetate phosphonohydrolase (rxn00228_c), EC 3.11.1.2
   Fosfonet + H2O => Phosphate + Acetate + H+  (cytosol)
   Genes: pcm:AY601_2826

superpathway of seleno-compound metabolism
1. O3-Acetyl-L-serine acetate-lyase (adding hydrogen sulfide) (rxn35480_c), EC 2.5.1.47
   O-Acetyl-L-serine + Selenide <=> Selenocysteine + Acetate  (cytosol)
   Genes: pfla:Pflav_073950

Lipopolysaccharide biosynthesis
1. CTP:3-deoxy-D-manno-octulosonate cytidylyltransferase (rxn02405_c), EC 2.7.7.38
   CTP + KDO => CMP-KDO + PPi + H+  (cytosol)
   Genes: lyj:FKV23_08795
2. Udp-2,3-Bis(3-Hydroxytetradecanoyl)Glucosamine:2,3-Bis-(3-Hydroxytetradecanoyl)-Alpha-D-Glucosaminyl-1-Phosphate 2,3-Bis(3-Hydroxytetradecanoyl)-Glucosaminyltransferase (rxn03159_c), EC 2.4.1.182
   UDP-2,3-bis(3-hydroxytetradecanoyl)glucosamine + Lipid X <=> Lipid A disaccharide + UDP  (cytosol)
   Genes: bacc:BRDCF_p905

pyruvate fermentation to acetate and lactate I
1. Pyruvate Dehydrogenase (rxn30418_c), EC 1.2.1.-, 1.2.1.M10, 1.2.4.1
   NAD + CoA + Pyruvate <=> NADH + CO2 + Acetyl-CoA  (cytosol)
   Genes: lrr:N134_03475 or lre:Lreu_0631 or lrr:N134_03480 or lre:Lreu_0634

Biosynthesis of unsaturated fatty acids
1. rxn07573 (rxn07573_c), EC 1.1.1.-
   3-Oxostearoyl-CoA + NADPH + H+ <=> 3-Hydroxystearoyl-CoA + NADP  (cytosol)
   Genes: lfe:LAF_0313 or spae:E2C16_07830 or sff:FOB90_00160 or mar:MAE_12100

Butirosin and neomycin biosynthesis
1. FMNH2:NAD+ oxidoreductase (rxn03974_c), EC 1.5.1.-, 1.5.1.29, 1.5.1.39
   FMNH2 + NAD <=> NADH + FMN + H+  (cytosol)
   Genes: ljo:LJ_0549 or lamy:B1745_06620
2. FMN reductase (rxn13939_c), EC 1.5.1.-, 1.5.1.29, 1.5.1.38
   NADPH + FMN + H+ <=> NADP + FMNH2  (cytosol)
   Genes: lor:AYI71_05030

acetyl-CoA fermentation to butanoate II
1. (S)-3-Hydroxybutanoyl-CoA:NADP+ oxidoreductase (rxn03861_c), EC 1.1.1.157, 1.1.1.36
   3-Hydroxybutanoyl-CoA + NADP <=> NADPH + H+ + Acetoacetyl-CoA  (cytosol)
   Genes: lrr:N134_00535 or lrf:LAR_0097 or lko:ABN16_06725

cyanate degradation
1. Carbonic acid hydro-lyase (rxn37640_c), EC 4.2.1.1
   H+ + H2CO3 <=> H2O + CO2  (cytosol)
   Genes: fsy:FsymDg_3559

Citrate cycle (TCA cycle)
1. Fumarate Hydratase (rxn33856_c), EC 4.2.1.2
   L-Malate <=> H2O + Fumarate  (cytosol)
   Genes: lre:Lreu_1531
2. Complex_II (rxn30643_c), EC 1.3.5.1
   Succinate + Q <=> QH2 + Fumarate  (cytosol)
   Genes: lrt:LRI_0435

S-methyl-5'-thioadenosine degradation III
1. S-Methyl-5'-Thioadenosine Amidohydrolase (rxn16503_c), EC 3.5.4.31
   H2O + H+ + 5-Methylthioadenosine <=> 5'-Deoxy-5'-methylthioinosine + NH3  (cytosol)
   Genes: hale:G3A49_01230

Carbon fixation in photosynthetic organisms
1. D-fructose-6-phosphate D-erythrose-4-phosphate-lyase (adding phosphate, acetyl-phosphate-forming) (rxn15060_c), EC 4.1.2.22
   6-O-phosphonato-beta-D-fructofuranose + Phosphate => D-Erythrose4-phosphate + H2O + Acetylphosphate  (cytosol)
   Genes: lru:HMPREF0538_20863
2. Transketolase, Putative (rxn31366_c), EC 2.2.1.1
   D-fructose-6-phosphate + Glyceraldehyde3-phosphate <=> D-Xylulose5-phosphate + D-Erythrose4-phosphate  (cytosol)
   Genes: apv:Apar_0129

Biosynthesis of ansamycins
1. 1-deoxy-1-imino-D-erythrose 4-phosphate synthase (rxn38499_c), EC 2.2.1.1
   Aminofructose 6-phosphate + ribose-5-phosphate <=> Iminoerythrose 4-phosphate + Sedoheptulose7-phosphate  (cytosol)
   Genes: apv:Apar_0129

Geraniol degradation
1. 3-hydroxy-5-methylhex-4-enoyl-CoA:NAD+ oxidoreductase (rxn07883_c), EC 1.1.1.35
   3-Hydroxy-5-methylhex-4-enoyl-CoA + NAD <=> 5-Methyl-3-oxo-4-hexenoyl-CoA + NADH + H+  (cytosol)
   Genes: lor:AYI71_00225

unsaturated, even numbered fatty acid beta-oxidation
1. Atech2 (rxn32636_c), EC 4.2.1.119, 4.2.1.17, 4.2.1.55
   3-Hydroxybutanoyl-CoA <=> H2O + Crotonyl-CoA  (cytosol)
   Genes: dex:HWD60_13890

Aminoacyl-tRNA biosynthesis
1. Glu-Trna(Gln):L-Glutamine Amido-Ligase(Adp-Forming) (rxn10534_c), EC 6.3.5.7
   Glu-tRNA(Gln) + H2O + ATP + L-Glutamine <=> Gln-tRNA(Gln) + ADP + Phosphate + L-Glutamate + H+  (cytosol)
   Genes: tba:TERMP_00398 or lrt:LRI_0534 or lre:Lreu_1441 or lrr:N134_07930
2. Asp-tRNA(Asn):L-glutamine amido-ligase (ADP-forming) (rxn11595_c), EC 6.3.5.6
   Asn-tRNA(Asn) + ADP + Phosphate + L-Glutamate + 2 H+ <=> Asp-tRNA(Asn) + H2O + ATP + L-Glutamine  (cytosol)
   Genes: lrt:LRI_0534 or lre:Lreu_1441 or lrr:N134_07930

Histidine metabolism
1. L-Histidine Carboxy-Lyase (Histamine-Forming) (rxn32347_c), EC 4.1.1.22, 4.1.1.28
   L-Histidine + H+ => Histamine + CO2  (cytosol)
   Genes: lre:Lreu_1832
2. 4-imidazolone-5-propanoate amidohydrolase (rxn01642_c), EC 3.5.2.7
   4-Imidazolone-5-propanoate + H2O => N-Formimino-L-glutamate  (cytosol)
   Genes: ped:ING2D1G_0104

Pentose and glucuronate interconversions
1. 2,3-cis-polyol(DPN) dehydrogenase (C3-5) (rxn37675_c), EC 1.1.1.9
   Xylitol + NAD <=> D-Lyxulose + NADH + H+  (cytosol)
   Genes: lko:ABN16_04195
2. GALU (rxn38117_c), EC 2.7.7.9
   UTP + Glucose-1-phosphate <=> PPi + UDP-glucose  (cytosol)
   Genes: lre:Lreu_0372

glycerol degradation V
1. Phosphoenolpyruvate:glycerone phosphotransferase (rxn00745_c), EC 2.7.1.121
   Glycerone + Phosphoenolpyruvate => Pyruvate + Glycerone-phosphate  (cytosol)
   Genes: car:cauri_1453

Glycosphingolipid biosynthesis - ganglio series
1. N-Acetyl-D-galactosaminyl-(N-acetylneuraminyl)-D-galactosyl-D- glucosylceramide N-acetylhexosaminohydrolase (rxn15478_c), EC 3.2.1.52
   GM2 + H2O <=> N-Acetyl-beta-D-galactosamine + GM3  (cytosol)
   Genes: vig:BKP57_05100

superpathway of cytosolic glycolysis (plants), pyruvate dehydrogenase and TCA cycle
1. 2-Oxoglutarate dehydrogenase complex (rxn17745_c), EC 1.2.1.M9, 1.2.4.2, 1.8.1.4
   NAD + CoA + 2-Oxoglutarate <=> NADH + CO2 + Succinyl-CoA  (cytosol)
   Genes: lre:Lreu_0634

Ascorbate and aldarate metabolism
1. D-Glucarate hydro-lyase (rxn01989_c), EC 4.2.1.40
   D-Glucarate <=> 5-Dehydro-4-deoxy-D-glucarate + H2O  (cytosol)
   Genes: lali:LA20249_09325
2. D-glucarate hydro-lyase (rxn07845_c), EC 4.2.1.40
   D-Glucarate <=> 2-Dehydro-3-deoxy-D-glucarate + H2O  (cytosol)
   Genes: lali:LA20249_09325

Limonene and pinene degradation
1. 4-isopropenyl-7-methyloxepan-2-one lactonohydrolase (rxn14136_c), EC 3.1.1.83
   (4S,7R)-4-Isopropenyl-7-methyl-2-oxo-oxepanone + H2O => (3S)-6-Hydroxy-3-isopropenyl-heptanoate + H+  (cytosol)
   Genes: bsd:BLASA_2177

Caprolactam degradation
1. epsilon-Caprolactone lactonohydrolase (rxn02663_c), EC 3.1.1.-, 3.1.1.17
   2-Oxepanone + H2O => 6-Hydroxyhexanoate + H+  (cytosol)
   Genes: bsd:BLASA_2177

Cyanoamino acid metabolism
1. (R)-Prunasin beta-D-glucohydrolase (rxn15343_c), EC 3.2.1.118
   H2O + (R)-Prunasin <=> Mandelonitrile + ALPHA-D-GLUCOSE  (cytosol)
   Genes: noa:BKM31_32915
2. amygdalin beta-glucosidase (rxn15387_c), EC 3.2.1.117
   (R)-Prunasin + ALPHA-D-GLUCOSE <=> (R)-Amygdalin + H2O  (cytosol)
   Genes: noa:BKM31_32915

Phenylpropanoid biosynthesis
1. Beta-D-Glucosyl-2-Coumarinate Glucohydrolase (rxn33569_c), EC 3.2.1.21
   beta-D-Glucosyl-2-coumarinate + H2O <=> 2-Coumarinate + beta-D-Glucose  (cytosol)
   Genes: noa:BKM31_32915

Synthesis and degradation of ketone bodies
1. Hydroxymethylglutaryl Coa Synthase, Mitochondrial (rxn30395_c), EC 2.3.3.10, 4.1.3.5
   H2O + Acetyl-CoA + Acetoacetyl-CoA => CoA + H+ + HMG-CoA  (cytosol)
   Genes: lru:HMPREF0538_21931

enterobacterial common antigen biosynthesis
1. Udp-N-Acetyl-D-Glucosamine:Undecaprenyl-Phosphate N-Acetyl-D-Glucosamine Phosphotransferase (rxn08040_c), EC 2.7.8.33
   UDP-N-acetylglucosamine + Undecaprenylphosphate <=> Undecaprenyl diphospho N-acetyl-glucosamine + UMP  (cytosol)

formaldehyde assimilation I (serine pathway)
1. RXN-2802 (rxn23808_c)
   2 H2O + Acetyl-CoA => CoA + Glyoxalate + 5 H+  (cytosol)

poly(ribitol phosphate) wall teichoic acid biosynthesis I (B. subtilis)
1. Udp-N-Acetyl-D-Mannosamine:N-Acetyl-Beta-D-Glucosaminyldiphosphoundecaprenol Beta-1,4-N-Acetylmannosaminyltransferase (rxn03852_c), EC 2.4.1.187
   Undecaprenyl diphospho N-acetyl-glucosamine + UDP-N-acetyl-D-mannosamine <=> N-Acetyl-beta-D-mannosaminyl-1,4-N-acetyl-D- glucosaminyldiphosphoundecaprenol + UDP  (cytosol)

superpathway of ergosterol biosynthesis I
1. squalene synthase (rxn23431_c), EC 2.5.1.21
   NADH-P-OR-NOP + 2 Farnesyldiphosphate <=> Supraene + NAD(P)+ + 2 PPi + H+  (cytosol)

assimilatory sulfate reduction II
1. SULFITE-REDUCTASE-FERREDOXIN-RXN (rxn29004_c), EC 1.8.7.1
   6 Oxidized-ferredoxins + 3 H2O + H2S <=> 6 Reduced-ferredoxins + 6 H+ + Sulfite  (cytosol)

nitrate reduction I (denitrification)
1. Trans-Rxn0-239.Cp (rxn09004_c)
   Nitrite [extracellular] + Nitrate [extracellular] <=> Nitrate [cytosol] + Nitrite [cytosol]

L-methionine biosynthesis IV (archaea)
1. rxn41427_c, EC 2.8.1.m
   3 H+ + H2S + L-Aspartate4-semialdehyde + 2 Reduced-ferredoxins <=> H2O + Homocysteine + 2 Oxidized-ferredoxins  (cytosol)

pyoverdine I biosynthesis
1. RXN-11126 (rxn21417_c)
   2 N5-formyl-N5-hydroxy-L-ornithine + L-2,4-Diaminobutyrate + L-Glutamate + L-Lysine + L-Arginine + 2 L-Serine + L-Tyrosine + 2 L-Threonine <=> ferribactin + 12 H2O  (cytosol)
2. rxn42091_c
   11 ATP + L-Glutamate + L-Lysine + L-Arginine + 2 L-Serine + L-Tyrosine + 2 L-Threonine + L-2,4-Diaminobutyrate + 2 N5-formyl-N5-hydroxy-L-ornithine <=> H2O + 11 PPi + 11 AMP + 22 H+ + ferribactin  (cytosol)

rosmarinic acid biosynthesis I
1. (R)-Aromatic Lactate Dehydrogenase (rxn16869_c), EC 1.1.1.222, 1.1.1.237
   H+ + p-hydroxyphenylpyruvate + NADH-P-OR-NOP <=> (R)-3-(4-Hydroxyphenyl)lactate + NAD(P)+  (cytosol)

indole-3-acetate degradation
1. Anthranilate Hydroxylase (rxn17066_c), EC 1.14.12.1
   O2 + 3 H+ + Anthranilate + NADH-P-OR-NOP <=> CO2 + NH3 + Catechol + NAD(P)+  (cytosol)

phosphopantothenate biosynthesis III (archaebacteria)
1. rxn46480_c, EC 2.1.2.11
   H2O + 3-Methyl-2-oxobutanoate + 5,10-Methylenetetrahydromethanopterin <=> 2-Dehydropantoate + H4MPT  (cytosol)

ajugose biosynthesis I (galactinol-dependent)
1. RXN-8284 (rxn24750_c), EC 2.4.1.-
   Galactinol + Stachyose <=> L-Inositol + Verbascose  (cytosol)

superpathway of phospholipid biosynthesis I (bacteria)
1. Acyl-Coa:Sn-Glycerol-3-Phosphate 1-O-Acyltransferase (rxn10204_c), EC 2.3.1.15
   Glycerol-3-phosphate + strcoa <=> 1-octadecanoyl-sn-glycerol 3-phosphate + CoA  (cytosol)

nitrite-dependent anaerobic methane oxidation
1. R09996 (rxn16842_c)
   2 NO <=> O2 + N2  (cytosol)

pyridoxal 5'-phosphate biosynthesis II
1. Pyridoxal 5'-Phosphate Synthase (Glutamine Hydrolyzing) (rxn21635_c), EC 4.3.3.6
   L-Glutamine + ribose-5-phosphate + Glyceraldehyde3-phosphate => 3 H2O + Phosphate + Pyridoxal phosphate + L-Glutamate + H+  (cytosol)

iron reduction and absorption
1. RXN-9458.ce (rxn25583_c)
   2 Fe2+ [extracellular] <=> 2 Fe2+ [cytosol]

hydrogen production I
1. bifurcating [FeFe] hydrogenase (rxn22535_c), EC 1.12.1.4
   NAD + 2 H2 + 2 Oxidized-ferredoxins <=> NADH + 3 H+ + 2 Reduced-ferredoxins  (cytosol)

1,3-propanediol biosynthesis (engineered)
1. D-glucose transport in via proton symport (rxn05573_c)
   D-Glucose [extracellular] + H+ [extracellular] <=> D-Glucose [cytosol] + H+ [cytosol]